Model Exported from COBRA Toolbox (emilpaulitz/PCM): Shikimate Pathway
Organism: an organism or community that the file does not name
16 reactions and 8 genes.

- 5-Enolpyruvyl-shikimate-3-phosphate → Orthophosphate + Chorismate in the chloroplast. 5-O-(1-Carboxyvinyl)-3-phosphoshikimate phosphate-lyase (chorismate-forming) (EC 4.2.3.5), encoded by ATYo_0_1G44970.
- H2O, water + Phosphoenolpyruvate + Erythrose 4-phosphate → Orthophosphate + 3-Deoxy-D-arabino-heptulosonate-7-phosphate in the chloroplast. Phosphoenolpyruvate:D-erythrose-4-phosphate C-(1-carboxyvinyl)transferase (phosphate hydrolysing, 2-carboxy-2-oxoethyl-forming) (EC 2.5.1.54), encoded by ATYo_0_1G31010.
- Orthophosphate + 3-Deoxy-D-arabino-heptulosonate-7-phosphate → H2O, water + Phosphoenolpyruvate + Erythrose 4-phosphate in the chloroplast. Phosphoenolpyruvate:D-erythrose-4-phosphate C-(1-carboxyvinyl)transferase (phosphate hydrolysing, 2-carboxy-2-oxoethyl-forming) (reversible) (EC 2.5.1.54), encoded by ATYo_0_1G31010.
- H2O, water + Phosphoenolpyruvate + Erythrose 4-phosphate → Orthophosphate + 3-Deoxy-D-arabino-heptulosonate-7-phosphate in the chloroplast. Phosphoenolpyruvate:D-erythrose-4-phosphate C-(1-carboxyvinyl)transferase (phosphate hydrolysing, 2-carboxy-2-oxoethyl-forming) (EC 2.5.1.54), encoded by ATYo_0_4G40930.
- Orthophosphate + 3-Deoxy-D-arabino-heptulosonate-7-phosphate → H2O, water + Phosphoenolpyruvate + Erythrose 4-phosphate in the chloroplast. Phosphoenolpyruvate:D-erythrose-4-phosphate C-(1-carboxyvinyl)transferase (phosphate hydrolysing, 2-carboxy-2-oxoethyl-forming) (reversible) (EC 2.5.1.54), encoded by ATYo_0_4G40930.
- H2O, water + Phosphoenolpyruvate + Erythrose 4-phosphate → Orthophosphate + 3-Deoxy-D-arabino-heptulosonate-7-phosphate in the chloroplast. Phosphoenolpyruvate:D-erythrose-4-phosphate C-(1-carboxyvinyl)transferase (phosphate hydrolysing, 2-carboxy-2-oxoethyl-forming) (EC 2.5.1.54), encoded by ATYo_0_4G47360.
- Orthophosphate + 3-Deoxy-D-arabino-heptulosonate-7-phosphate → H2O, water + Phosphoenolpyruvate + Erythrose 4-phosphate in the chloroplast. Phosphoenolpyruvate:D-erythrose-4-phosphate C-(1-carboxyvinyl)transferase (phosphate hydrolysing, 2-carboxy-2-oxoethyl-forming) (reversible) (EC 2.5.1.54), encoded by ATYo_0_4G47360.
- H2O, water + 3-Dehydroshikimate → 3-Dehydroquinate in the chloroplast. 3-dehydroquinate hydro-lyase (reversible) (EC 4.2.1.10), encoded by ATYo_0_3G15620.
- 3-Dehydroquinate → H2O, water + 3-Dehydroshikimate in the chloroplast. 3-dehydroquinate hydro-lyase (EC 4.2.1.10), encoded by ATYo_0_3G15620.
- NADPH + H+, proton + 3-Dehydroshikimate → NADP+ + Shikimate in the chloroplast. shikimate:NADP+ 3-oxidoreductase (EC 1.1.1.25, 1.1.1.282), encoded by ATYo_0_3G15620.
- Adenosine 5-triphosphate + Shikimate → Adenosine 5-diphosphate + H+, proton + Shikimate 3-phosphate in the chloroplast. SA kinase (EC 2.7.1.71), no gene assigned.
- Phosphoenolpyruvate + Shikimate 3-phosphate → Orthophosphate + 5-Enolpyruvyl-shikimate-3-phosphate in the chloroplast. phosphoenolpyruvate:3-phosphoshikimate 5-O-(1-carboxyvinyl)-transferase (EC 2.5.1.19), encoded by ATYo_0_1G44980.
- Orthophosphate + 5-Enolpyruvyl-shikimate-3-phosphate → Phosphoenolpyruvate + Shikimate 3-phosphate in the chloroplast. phosphoenolpyruvate:3-phosphoshikimate 5-O-(1-carboxyvinyl)-transferase (reversible) (EC 2.5.1.19), encoded by ATYo_0_1G44980.
- Phosphoenolpyruvate + Shikimate 3-phosphate → Orthophosphate + 5-Enolpyruvyl-shikimate-3-phosphate in the chloroplast. phosphoenolpyruvate:3-phosphoshikimate 5-O-(1-carboxyvinyl)-transferase (EC 2.5.1.19), encoded by ATYo_0_2G43740.
- Orthophosphate + 5-Enolpyruvyl-shikimate-3-phosphate → Phosphoenolpyruvate + Shikimate 3-phosphate in the chloroplast. phosphoenolpyruvate:3-phosphoshikimate 5-O-(1-carboxyvinyl)-transferase (reversible) (EC 2.5.1.19), encoded by ATYo_0_2G43740.
- 3-Deoxy-D-arabino-heptulosonate-7-phosphate → Orthophosphate + 3-Dehydroquinate in the chloroplast. 2-Dehydro-3-deoxy-D-arabino-heptonate 7-phosphate phosphate-lyase (cyclyzing) (EC 4.2.3.4), encoded by ATYo_0_5G64740.

Genes: ATYo_0_1G44970, ATYo_0_1G31010, ATYo_0_4G40930, ATYo_0_4G47360, ATYo_0_3G15620, ATYo_0_5G64740, ATYo_0_1G44980, ATYo_0_2G43740